Path2Models BMID000000141070: Glycine, serine and threonine metabolism
Organism: Sebaldella termitidis (strain ATCC 33386 / NCTC 11300)
25 reactions and 53 genes.
The model assigns no subsystems; reactions are grouped by the KEGG pathway of their KEGG reaction, so a group may be only a fragment of its pathway. Arrows are two-way because the pipeline did not curate directions.

1. ATP:L-aspartate 4-phosphotransferase (MNXR861_i), EC 2.7.2.4
   ATP + L-aspartate(1-) <=> 4-phosphonato-L-aspartic acid(2-) + ADP  (intracellular)
   Genes: Sterm_2990 or Sterm_3014 or MetaCyc_GHLD_3016_MONOMER or MetaCyc_GHLD_3040_MONOMER
   KEGG R00480

2. L-Aspartate-4-semialdehyde:NADP+ oxidoreductase (phosphorylating) (MNXR832_i), EC 1.2.1.11
   H(+) + 4-phosphonato-L-aspartic acid(2-) + NADPH <=> L-aspartate 4-semialdehyde + NADP(+) + phosphate  (intracellular)
   Genes: Sterm_2986 or MetaCyc_GHLD_3012_MONOMER
   KEGG R02291

3. L-Homoserine:NAD+ oxidoreductase (MNXR3044_i), EC 1.1.1.3
   H(+) + NADH(2-) + L-aspartate 4-semialdehyde <=> L-homoserine zwitterion + NAD(+)  (intracellular)
   Genes: Sterm_3015
   KEGG R01773

4. ATP:L-homoserine O-phosphotransferase (MNXR3047_i), EC 2.7.1.39
   H(+) + O-phosphonato-L-homoserine(2-) + ADP <=> ATP + L-homoserine zwitterion  (intracellular)
   Genes: Sterm_2698 or MetaCyc_GHLD_2710_MONOMER
   KEGG R01771

5. L-homoserine:NADP+ oxidoreductase (MNXR3045_i), EC 1.1.1.3
   H(+) + L-aspartate 4-semialdehyde + NADPH <=> L-homoserine zwitterion + NADP(+)  (intracellular)
   Genes: Sterm_3015 or MetaCyc_GHLD_3041_MONOMER
   KEGG R01775

6. 3-Phospho-D-glycerate:NAD+ 2-oxidoreductase (MNXR4184_i), EC 1.1.1.95
   H(+) + NADH(2-) + 3-phospho-hydroxypyruvate <=> 3-phospho-D-glycerate + NAD(+)  (intracellular)
   Genes: Sterm_2699 or Sterm_3551 or MetaCyc_GHLD_2711_MONOMER
   KEGG R01513

7. 2-Phospho-D-glycerate 2,3-phosphomutase (MNXR4195_i), EC 5.4.2.1, 5.4.2.4
   3-phospho-D-glycerate <=> 2-phospho-D-glycerate  (intracellular)
   Genes: Sterm_0601 or Sterm_0941 or Sterm_1026 or Sterm_1123 or Sterm_2156 or Sterm_2253 or Sterm_2546 or Sterm_3224 or Sterm_3466 or MetaCyc_GHLD_317_MONOMER or MetaCyc_GHLD_950_MONOMER or MetaCyc_GHLD_1007_MONOMER or MetaCyc_GHLD_1035_MONOMER or MetaCyc_GHLD_1132_MONOMER or MetaCyc_GHLD_2166_MONOMER or MetaCyc_GHLD_2263_MONOMER or MetaCyc_GHLD_2557_MONOMER or MetaCyc_GHLD_3253_MONOMER or MetaCyc_GHLD_3375_MONOMER or MetaCyc_GHLD_3497_MONOMER
   KEGG R01518

8. ATP:(R)-glycerate 3-phosphotransferase (MNXR2756_i), EC 2.7.1.31
   H(+) + 3-phospho-D-glycerate + ADP <=> D-glycerate + ATP  (intracellular)
   Genes: Sterm_3602 or MetaCyc_GHLD_3634_MONOMER
   KEGG R01514

9. dihydrolipoylprotein:NAD+ oxidoreductase (MNXR2572_i), EC 1.8.1.4
   H(+) + NADH(2-) + lipoylprotein <=> dihydrolipoylprotein + NAD(+)  (intracellular)
   Genes: Sterm_0026
   KEGG R03815

10. S-aminomethyldihydrolipoylprotein:(6S)-tetrahydrofolate aminomethyltransferase (ammonia-forming) (MNXR55550_i), EC 2.1.2.10
   NH4(+) + dihydrolipoylprotein + (6R)-5,10-methylenetetrahydrofolate <=> (6S)-5,6,7,8-tetrahydrofolate + S(8)-aminomethyldihydrolipoylprotein  (intracellular)
   Genes: Sterm_2327
   KEGG R04125

11. 5,10-Methylenetetrahydrofolate:glycine hydroxymethyltransferase (MNXR2619_i), EC 2.1.2.1
   (6R)-5,10-methylenetetrahydrofolate + H2O + glycine <=> L-serine + (6S)-5,6,7,8-tetrahydrofolate  (intracellular)
   Genes: Sterm_2327 or MetaCyc_GHLD_2337_MONOMER
   KEGG R00945

12. L-serine ammonia-lyase (MNXR4812_i), EC 4.2.1.13, 4.3.1.15, 4.3.1.17, 4.3.1.19
   NH4(+) + pyruvate <=> L-serine  (intracellular)
   Genes: Sterm_2070 or Sterm_0103
   KEGG R00220

13. L-serine hydro-lyase [adding 1-C-(indol-3-yl)glycerol 3-phosphate; L-tryptophan and glyceraldehyde-3-phosphate-forming] (MNXR5139_i), EC 4.2.1.20
   H2O + D-glyceraldehyde 3-phosphate + L-tryptophan zwitterion <=> L-serine + (1S,2R)-1-C-(indol-3-yl)glycerol 3-phosphate(2-)  (intracellular)
   Genes: Sterm_3305 or Sterm_3306 or MetaCyc_GHLD_3337_MONOMER or MetaCyc_GHLD_3338_MONOMER
   KEGG R02722

14. L-Serine:glyoxylate aminotransferase (MNXR5465_i), EC 2.6.1.45
   L-serine + glyoxylate <=> glycine + 3-hydroxypyruvate  (intracellular)
   Genes: Sterm_2327
   KEGG R00588

15. sarcosine:oxygen oxidoreductase (demethylating) (MNXR4772_i), EC 1.5.3.1
   H2O + sarcosine + dioxygen <=> hydrogen peroxide + glycine + formaldehyde  (intracellular)
   KEGG R00610

16. O-phospho-L-serine phosphohydrolase (MNXR4486_i), EC 3.1.3.2, 3.1.3.26, 3.1.3.3, 3.1.3.8
   H2O + O-phospho-L-serine <=> L-serine + phosphate  (intracellular)
   KEGG R00582

17. L-serine hydro-lyase (adding homocysteine; L-cystathionine-forming) (MNXR1363_i), EC 4.2.1.22
   H2O + L-cystathionine dizwitterion <=> homocysteine zwitterion + L-serine  (intracellular)
   Genes: MetaCyc_GHLD_176_MONOMER or MetaCyc_GHLD_3089_MONOMER or MetaCyc_GHLD_3309_MONOMER
   KEGG R01290

18. Trimethylaminoacetate:L-homosysteine S-methyltransferase (MNXR949_i), EC 2.1.1.5
   homocysteine zwitterion + betaine <=> N,N-dimethylglycine zwitterion + L-methionine zwitterion  (intracellular)
   Genes: Sterm_3081
   KEGG R02821

19. L-threonine:NAD+ oxidoreductase (MNXR5057_i), EC 1.1.1.103
   2 H(+) + NADH(2-) + L-2-amino-3-oxobutanoate <=> L-threonine zwitterion + NAD(+)  (intracellular)
   Genes: MetaCyc_GHLD_3250_MONOMER
   KEGG R01465

20. L-threonine ammonia-lyase (2-oxobutanoate-forming) (MNXR5058_i), EC 4.3.1.19
   NH4(+) + 2-oxobutanoate <=> L-threonine zwitterion  (intracellular)
   Genes: Sterm_0103 or MetaCyc_GHLD_103_MONOMER
   KEGG R00996

21. O-phospho-L-homoserine phosphate-lyase (adding water;L-threonine-forming) (MNXR5064_i), EC 4.2.3.1, 4.2.99.2
   O-phosphonato-L-homoserine(2-) + H2O <=> L-threonine zwitterion + phosphate  (intracellular)
   Genes: Sterm_2268 or MetaCyc_GHLD_2278_MONOMER
   KEGG R01466

22. 3-Phosphoserine:2-oxoglutarate aminotransferase (MNXR32268_i), EC 2.6.1.52
   2-oxoglutarate + O-phospho-L-serine <=> 3-phospho-hydroxypyruvate + L-glutamate  (intracellular)
   KEGG R04173

23. Creatine amidinohydrolase (MNXR7024_i), EC 3.5.3.3
   H2O + creatine zwitterion <=> urea + sarcosine  (intracellular)
   Genes: MetaCyc_GHLD_751_MONOMER
   KEGG R01566

24. L-cystathionine cysteine-lyase (deaminating; 2-oxobutanoate-forming) (MNXR1358_i), EC 4.4.1.1
   H2O + L-cystathionine dizwitterion <=> NH4(+) + 2-oxobutanoate + L-cysteine zwitterion  (intracellular)
   Genes: MetaCyc_GHLD_176_MONOMER
   KEGG R01001

25. aminoacetone:oxygen oxidoreductase(deaminating) (MNXR314_i), EC 1.4.3.21, 1.4.3.4
   NH4(+) + hydrogen peroxide + methylglyoxal <=> ammonioacetone + H2O + dioxygen  (intracellular)
   KEGG R02529

Genes: Sterm_0601, Sterm_0941, Sterm_1026, Sterm_1123, Sterm_2156, Sterm_2253, Sterm_2546, Sterm_3224, Sterm_3466, MetaCyc_GHLD_317_MONOMER, MetaCyc_GHLD_950_MONOMER, MetaCyc_GHLD_1007_MONOMER, MetaCyc_GHLD_1035_MONOMER, MetaCyc_GHLD_1132_MONOMER, MetaCyc_GHLD_2166_MONOMER, MetaCyc_GHLD_2263_MONOMER, MetaCyc_GHLD_2557_MONOMER, MetaCyc_GHLD_3253_MONOMER, MetaCyc_GHLD_3375_MONOMER, MetaCyc_GHLD_3497_MONOMER, Sterm_3602, MetaCyc_GHLD_3634_MONOMER, Sterm_2699, Sterm_3551, MetaCyc_GHLD_2711_MONOMER, Sterm_2990, Sterm_3014, MetaCyc_GHLD_3016_MONOMER, MetaCyc_GHLD_3040_MONOMER, Sterm_2327, MetaCyc_GHLD_2337_MONOMER, Sterm_0103, MetaCyc_GHLD_103_MONOMER, Sterm_2268, MetaCyc_GHLD_2278_MONOMER, Sterm_2986, MetaCyc_GHLD_3012_MONOMER, Sterm_2070, Sterm_2698, MetaCyc_GHLD_2710_MONOMER, Sterm_3015, MetaCyc_GHLD_3041_MONOMER, Sterm_0026, Sterm_3305, Sterm_3306, MetaCyc_GHLD_3337_MONOMER, MetaCyc_GHLD_3338_MONOMER, Sterm_3081, MetaCyc_GHLD_3250_MONOMER, MetaCyc_GHLD_751_MONOMER, MetaCyc_GHLD_176_MONOMER, MetaCyc_GHLD_3089_MONOMER, MetaCyc_GHLD_3309_MONOMER